One subsystem of Kluyvera_ascorbata_ATCC_33433 (opencobra/cobratoolbox), a genome-scale metabolic model of Kluyvera ascorbata ATCC 33433: 12 reactions and 26 genes.

reaction | equation | compartment | EC | gene rule | PMID
Alanine Racemase | L-alanine <=> D-alanine | cytosol | 5.1.1.1 | g.241367.CDS.3124 or g.241367.CDS.1692 or (g.241367.CDS.1126 or g.241367.CDS.2590) | -
D-alanine--D-alanine ligase (EC 6.3.2.4) | 2 D-alanine + ATP => ADP + D-Alanyl-D-alanine + H+ + phosphate | cytosol | - | unknown gene | -
D-Amino acid dehydrogenase | D-alanine + FAD + H2O => FADH2 + Ammonium + pyruvate | cytosol | 1.4.99.1 | g.241367.CDS.1678 | -
N-Acetyl-L-Aspartate Amidohydrolase | N-acetyl-L-aspartate(2-) + H2O => acetate + L-aspartate(1-) | cytosol | 3.5.1.14, 3.5.1.15 | g.241367.CDS.2328 | -
argininosuccinate synthase, reversible | L-aspartate(1-) + ATP + L-citrulline <=> AMP + N(omega)-(L-Arginino)succinate + H+ + Diphosphate | cytosol | - | g.241367.CDS.323 | -
Argininosuccinate Lyase | N(omega)-(L-Arginino)succinate <=> L-argininium(1+) + Fumarate | cytosol | 4.3.2.1 | g.241367.CDS.3212 | -
Asparagine Synthase (Glutamine-Hydrolysing) | L-aspartate(1-) + ATP + L-glutamine + H2O => AMP + L-asparagine + L-glutamate(1-) + H+ + Diphosphate | cytosol | 6.3.5.4 | g.241367.CDS.1523 | -
L Aspartate ammonia ligase ADP forming | L-aspartate(1-) + ATP + Ammonium <=> ADP + L-asparagine + H+ + phosphate | cytosol | - | g.241367.CDS.700 | -
L-Asparagine Amidohydrolase / Cyanoamino Acid Metabolism / Nitrogen Metabolism Ec:3.5.1.1 Ec:3.5.1.38 | L-asparagine + H2O => L-aspartate(1-) + Ammonium | cytosol | - | g.241367.CDS.2296 or g.241367.CDS.219 | -
asparagine synthetase | L-aspartate(1-) + ATP + Ammonium => AMP + L-asparagine + H+ + Diphosphate | cytosol | 6.3.1.1, 6.3.5.4 | g.241367.CDS.1926 | -
L-aspartase | L-aspartate(1-) => Fumarate + Ammonium | cytosol | 4.3.1.1 | g.241367.CDS.2025 | -
Aspartate Transaminase | 2-Oxoglutarate + L-aspartate(1-) <=> L-glutamate(1-) + Oxaloacetate | cytosol | 2.6.1.1 | g.241367.CDS.4076 or g.241367.CDS.1102 or g.241367.CDS.4498 or g.241367.CDS.2224 or g.241367.CDS.1359 or g.241367.CDS.1005 or g.241367.CDS.2546 or g.241367.CDS.3173 or g.241367.CDS.19 or g.241367.CDS.109 or g.241367.CDS.681 or g.241367.CDS.4021 | -

Genes: g.241367.CDS.3124, g.241367.CDS.1692, g.241367.CDS.1126, g.241367.CDS.2590, g.241367.CDS.3212, g.241367.CDS.323, g.241367.CDS.1523, g.241367.CDS.1926, g.241367.CDS.700, g.241367.CDS.2025, g.241367.CDS.4076, g.241367.CDS.1102, g.241367.CDS.4498, g.241367.CDS.2224, g.241367.CDS.1359, g.241367.CDS.1005, g.241367.CDS.2546, g.241367.CDS.3173, g.241367.CDS.19, g.241367.CDS.109, g.241367.CDS.681, g.241367.CDS.4021, g.241367.CDS.1678, g.241367.CDS.2328, g.241367.CDS.2296, g.241367.CDS.219

Subsystem: Alanine and aspartate metabolism